# Biosynthesis of secondary metabolites - Promicromonospora sp. MS192 (part 1 of 2)
KEGG pathway proz01110
Organism: Promicromonospora sp. MS192 (Prokaryotes > Bacteria > Actinomycetota > Promicromonospora)
Genes are placed on KEGG's reference pathway by orthology. The organism may not use every step.
Only part of this genome's gene assignments is listed here.
Class: Pathway map

Valine/isoleucine biosynthesis, pyruvate => valine / 2-oxobutanoate => isoleucine (module M00019, complete in this genome)
1. Pyruvate <=> (S)-2-Acetolactate. (S)-2-Acetolactate + CO2 <=> 2 Pyruvate (R00226, EC 2.2.1.6). Catalysed by acetolactate synthase I/II/III large subunit: ACO229_00100; acetolactate synthase I/III small subunit: ilvN (ACO229_00105).
2. (S)-2-Acetolactate <=> 3-Hydroxy-3-methyl-2-oxobutanoic acid (R05071, EC 1.1.1.86). Catalysed by ketol-acid reductoisomerase: ilvC (ACO229_00110).
3. 3-Hydroxy-3-methyl-2-oxobutanoic acid <=> (R)-2,3-Dihydroxy-3-methylbutanoate. (R)-2,3-Dihydroxy-3-methylbutanoate + NADP+ <=> 3-Hydroxy-3-methyl-2-oxobutanoic acid + NADPH + H+ (R04440, EC 1.1.1.86). Catalysed by ketol-acid reductoisomerase: ilvC.
- Alternative to steps 2-3: (S)-2-Acetolactate => (R)-2,3-Dihydroxy-3-methylbutanoate. (R)-2,3-Dihydroxy-3-methylbutanoate + NADP+ <=> (S)-2-Acetolactate + NADPH + H+ (R04439, EC 1.1.1.86). Catalysed by ketol-acid reductoisomerase: ilvC.
4. (R)-2,3-Dihydroxy-3-methylbutanoate <=> 3-Methyl-2-oxobutanoic acid. (R)-2,3-Dihydroxy-3-methylbutanoate <=> 3-Methyl-2-oxobutanoic acid + H2O (R04441, EC 4.2.1.9). Catalysed by dihydroxy-acid dehydratase: ilvD (ACO229_00045), ilvD (ACO229_03875).
5. 3-Methyl-2-oxobutanoic acid <=> L-Valine. L-Valine + 2-Oxoglutarate <=> 3-Methyl-2-oxobutanoic acid + L-Glutamate (R01214, EC 2.6.1.42). Catalysed by branched-chain amino acid aminotransferase: ACO229_00150.
6. New starting compound: 2-Oxobutanoate <=> (S)-2-Aceto-2-hydroxybutanoate. Pyruvate + 2-Oxobutanoate <=> (S)-2-Aceto-2-hydroxybutanoate + CO2 (R08648, EC 2.2.1.6). Catalysed by acetolactate synthase I/II/III large subunit: ACO229_00100; acetolactate synthase I/III small subunit: ilvN.
7. (S)-2-Aceto-2-hydroxybutanoate <=> (R)-3-Hydroxy-3-methyl-2-oxopentanoate (R05069, EC 1.1.1.86). Catalysed by ketol-acid reductoisomerase: ilvC.
8. (R)-3-Hydroxy-3-methyl-2-oxopentanoate <=> (R)-2,3-Dihydroxy-3-methylpentanoate. (R)-2,3-Dihydroxy-3-methylpentanoate + NADP+ <=> (R)-3-Hydroxy-3-methyl-2-oxopentanoate + NADPH + H+ (R05068, EC 1.1.1.86). Catalysed by ketol-acid reductoisomerase: ilvC.
9. (R)-2,3-Dihydroxy-3-methylpentanoate <=> (S)-3-Methyl-2-oxopentanoic acid. (R)-2,3-Dihydroxy-3-methylpentanoate <=> (S)-3-Methyl-2-oxopentanoic acid + H2O (R05070, EC 4.2.1.9). Catalysed by dihydroxy-acid dehydratase: ilvD.
10. (S)-3-Methyl-2-oxopentanoic acid <=> L-Isoleucine. L-Isoleucine + 2-Oxoglutarate <=> (S)-3-Methyl-2-oxopentanoic acid + L-Glutamate (R02199, EC 2.6.1.42). Catalysed by branched-chain amino acid aminotransferase: ACO229_00150.

Histidine biosynthesis, PRPP => histidine (module M00026, complete in this genome)
1. 5-Phospho-alpha-D-ribose 1-diphosphate <=> 1-(5-Phospho-D-ribosyl)-ATP. 1-(5-Phospho-D-ribosyl)-ATP + Diphosphate <=> ATP + 5-Phospho-alpha-D-ribose 1-diphosphate (R01071, EC 2.4.2.17). Catalysed by ATP phosphoribosyltransferase: hisG (ACO229_09140).
2. 1-(5-Phospho-D-ribosyl)-ATP <=> Phosphoribosyl-AMP. Reaction R04035.
3. Phosphoribosyl-AMP <=> 5-(5-Phospho-D-ribosylaminoformimino)-1-(5-phosphoribosyl)-imidazole-4-carboxamide. Phosphoribosyl-AMP + H2O <=> 5-(5-Phospho-D-ribosylaminoformimino)-1-(5-phosphoribosyl)-imidazole-4-carboxamide (R04037, EC 3.5.4.19). Catalysed by phosphoribosyl-AMP cyclohydrolase: hisI (ACO229_05685).
4. 5-(5-Phospho-D-ribosylaminoformimino)-1-(5-phosphoribosyl)-imidazole-4-carboxamide <=> N-(5'-Phospho-D-1'-ribulosylformimino)-5-amino-1-(5''-phospho-D-ribosyl)-4-imidazolecarboxamide. Reaction R04640.
5. N-(5'-Phospho-D-1'-ribulosylformimino)-5-amino-1-(5''-phospho-D-ribosyl)-4-imidazolecarboxamide <=> D-erythro-1-(Imidazol-4-yl)glycerol 3-phosphate. N-(5'-Phospho-D-1'-ribulosylformimino)-5-amino-1-(5''-phospho-D-ribosyl)-4-imidazolecarboxamide + L-Glutamine <=> D-erythro-1-(Imidazol-4-yl)glycerol 3-phosphate + 1-(5'-Phosphoribosyl)-5-amino-4-imidazolecarboxamide + L-Glutamate (R04558, EC 4.3.2.10). Catalysed by imidazole glycerol-phosphate synthase subunit HisF: hisF (ACO229_05670); imidazole glycerol-phosphate synthase subunit HisH: hisH (ACO229_12160).
6. D-erythro-1-(Imidazol-4-yl)glycerol 3-phosphate <=> 3-(Imidazol-4-yl)-2-oxopropyl phosphate. Reaction R03457.
7. 3-(Imidazol-4-yl)-2-oxopropyl phosphate <=> L-Histidinol phosphate. Reaction R03243.
8. L-Histidinol phosphate <=> L-Histidinol. L-Histidinol phosphate + H2O <=> L-Histidinol + Orthophosphate (R03013, EC 3.1.3.15). Catalysed by histidinol-phosphatase: hisN (ACO229_16960).
9. L-Histidinol <=> L-Histidinal. L-Histidinol + NAD+ <=> L-Histidinal + NADH + H+ (R03012, EC 1.1.1.23). Catalysed by histidinol dehydrogenase: hisD (ACO229_12220).
10. L-Histidinal <=> L-Histidine. L-Histidinal + H2O + NAD+ <=> L-Histidine + NADH + H+ (R01163, EC 1.1.1.23). Catalysed by histidinol dehydrogenase: hisD.

C5 isoprenoid biosynthesis, non-mevalonate pathway (module M00096, complete in this genome)
1. D-Glyceraldehyde 3-phosphate + Pyruvate <=> 1-Deoxy-D-xylulose 5-phosphate. Reaction R05636.
2. 1-Deoxy-D-xylulose 5-phosphate <=> 2-C-Methyl-D-erythritol 4-phosphate. 2-C-Methyl-D-erythritol 4-phosphate + NADP+ <=> 1-Deoxy-D-xylulose 5-phosphate + NADPH + H+ (R05688, EC 1.1.1.267). Catalysed by 1-deoxy-D-xylulose-5-phosphate reductoisomerase: dxr (ACO229_13095).
3. 2-C-Methyl-D-erythritol 4-phosphate <=> 4-(Cytidine 5'-diphospho)-2-C-methyl-D-erythritol. Reaction R05633.
4. 4-(Cytidine 5'-diphospho)-2-C-methyl-D-erythritol <=> 2-Phospho-4-(cytidine 5'-diphospho)-2-C-methyl-D-erythritol. Reaction R05634.
5. 2-Phospho-4-(cytidine 5'-diphospho)-2-C-methyl-D-erythritol <=> 2-C-Methyl-D-erythritol 2,4-cyclodiphosphate. Reaction R05637.
6. 2-C-Methyl-D-erythritol 2,4-cyclodiphosphate <=> 1-Hydroxy-2-methyl-2-butenyl 4-diphosphate. 2-C-Methyl-D-erythritol 2,4-cyclodiphosphate + 2 Reduced ferredoxin <=> 1-Hydroxy-2-methyl-2-butenyl 4-diphosphate + H2O + 2 Oxidized ferredoxin (R08689, EC 1.17.7.1). Catalysed by (E)-4-hydroxy-3-methylbut-2-enyl-diphosphate synthase: ispG (ACO229_13075). Alternatively: 1-Hydroxy-2-methyl-2-butenyl 4-diphosphate + H2O + Oxidized flavodoxin <=> 2-C-Methyl-D-erythritol 2,4-cyclodiphosphate + Reduced flavodoxin (R10859, EC 1.17.7.3). Catalysed by (E)-4-hydroxy-3-methylbut-2-enyl-diphosphate synthase: ispG.
7. 1-Hydroxy-2-methyl-2-butenyl 4-diphosphate <=> Isopentenyl diphosphate. Reaction R05884.
8. Isopentenyl diphosphate <=> Dimethylallyl diphosphate (R01123, EC 5.3.3.2). Catalysed by isopentenyl-diphosphate Delta-isomerase: idi (ACO229_02365).

Ornithine-ammonia cycle (module M00978, complete in this genome)
1. Ammonia <=> L-Glutamine. Reaction R00253.
2. L-Glutamine <=> Carbamoyl phosphate. 2 ATP + L-Glutamine + HCO3- + H2O <=> 2 ADP + Orthophosphate + L-Glutamate + Carbamoyl phosphate (R00575, EC 6.3.5.5). Catalysed by carbamoyl-phosphate synthase large subunit: carB (ACO229_09240); carbamoyl-phosphate synthase small subunit: carA (ACO229_09245).
3. Carbamoyl phosphate <=> L-Citrulline. Carbamoyl phosphate + L-Ornithine <=> Orthophosphate + L-Citrulline (R01398, EC 2.1.3.3). Catalysed by ornithine carbamoyltransferase: argF (ACO229_11905).
4. L-Citrulline <=> N-(L-Arginino)succinate. Reaction R01954.
5. N-(L-Arginino)succinate <=> L-Arginine. N-(L-Arginino)succinate <=> Fumarate + L-Arginine (R01086, EC 4.3.2.1). Catalysed by argininosuccinate lyase: argH (ACO229_11890).
6. L-Arginine <=> CO2 + Ammonia. L-Arginine + 2 H2O <=> L-Ornithine + CO2 + 2 Ammonia (R13308, EC 3.5.3.27). Catalysed by arginine dihydrolase: ddaH (ACO229_17215).

C10-C20 isoprenoid biosynthesis, bacteria (module M00364, complete in this genome)
1. Dimethylallyl diphosphate + Isopentenyl diphosphate <=> Geranyl diphosphate. Dimethylallyl diphosphate + Isopentenyl diphosphate <=> Diphosphate + Geranyl diphosphate (R01658, EC 2.5.1.1). Catalysed by geranylgeranyl diphosphate synthase, type II: ACO229_02360.
2. Geranyl diphosphate + Isopentenyl diphosphate <=> trans,trans-Farnesyl diphosphate. Geranyl diphosphate + Isopentenyl diphosphate <=> Diphosphate + trans,trans-Farnesyl diphosphate (R02003, EC 2.5.1.10). Catalysed by geranylgeranyl diphosphate synthase, type II: ACO229_02360.
3. trans,trans-Farnesyl diphosphate + Isopentenyl diphosphate <=> Geranylgeranyl diphosphate. trans,trans-Farnesyl diphosphate + Isopentenyl diphosphate <=> Diphosphate + Geranylgeranyl diphosphate (R02061, EC 2.5.1.29). Catalysed by geranylgeranyl diphosphate synthase, type II: ACO229_02360.

Leucine biosynthesis, 2-oxoisovalerate => 2-oxoisocaproate (module M00432, complete in this genome)
1. 3-Methyl-2-oxobutanoic acid + Acetyl-CoA <=> alpha-Isopropylmalate. alpha-Isopropylmalate + CoA <=> Acetyl-CoA + 3-Methyl-2-oxobutanoic acid + H2O (R01213, EC 2.3.3.13). Catalysed by 2-isopropylmalate synthase: cimA (ACO229_00220), leuA (ACO229_01730).
2. alpha-Isopropylmalate <=> (2R,3S)-3-Isopropylmalate. alpha-Isopropylmalate <=> 2-Isopropylmaleate + H2O (R03968, EC 4.2.1.33). Catalysed by 3-isopropylmalate/(R)-2-methylmalate dehydratase large subunit: leuC (ACO229_00425); 3-isopropylmalate/(R)-2-methylmalate dehydratase small subunit: leuD (ACO229_00430). Then: (2R,3S)-3-Isopropylmalate <=> 2-Isopropylmaleate + H2O (R04001, EC 4.2.1.33). Catalysed by 3-isopropylmalate/(R)-2-methylmalate dehydratase large subunit: leuC; 3-isopropylmalate/(R)-2-methylmalate dehydratase small subunit: leuD.
3. (2R,3S)-3-Isopropylmalate => 4-Methyl-2-oxopentanoate. Reaction R04426 then R01652.

Siroheme biosynthesis, glutamyl-tRNA => siroheme (module M00846, partly present)
1. L-Glutamyl-tRNA(Glu) <=> (S)-4-Amino-5-oxopentanoate. Reaction R04109.
2. (S)-4-Amino-5-oxopentanoate <=> 5-Aminolevulinate. Reaction R02272.
3. 5-Aminolevulinate <=> Porphobilinogen. 2 5-Aminolevulinate <=> Porphobilinogen + 2 H2O (R00036, EC 4.2.1.24). Catalysed by porphobilinogen synthase: hemB (ACO229_20870).
4. Porphobilinogen <=> Hydroxymethylbilane. 4 Porphobilinogen + H2O <=> Hydroxymethylbilane + 4 Ammonia (R00084, EC 2.5.1.61). Catalysed by hydroxymethylbilane synthase: hemC (ACO229_20860).
5. Hydroxymethylbilane <=> Uroporphyrinogen III. Reaction R03165.
6. Uroporphyrinogen III <=> Precorrin 2. 2 S-Adenosyl-L-methionine + Uroporphyrinogen III <=> 2 S-Adenosyl-L-homocysteine + Precorrin 2 (R03194, EC 2.1.1.107). Catalysed by uroporphyrin-III C-methyltransferase / precorrin-2 dehydrogenase / sirohydrochlorin ferrochelatase: cobA (ACO229_18120), cobA (ACO229_20090).
7. Precorrin 2 <=> Sirohydrochlorin. Precorrin 2 + NAD+ <=> Sirohydrochlorin + NADH + H+ (R03947, EC 1.3.1.76). Catalysed by uroporphyrin-III C-methyltransferase / precorrin-2 dehydrogenase / sirohydrochlorin ferrochelatase: cobA.
8. Sirohydrochlorin <=> Siroheme. Siroheme + 2 H+ <=> Fe2+ + Sirohydrochlorin (R02864, EC 4.99.1.4). Catalysed by uroporphyrin-III C-methyltransferase / precorrin-2 dehydrogenase / sirohydrochlorin ferrochelatase: cobA.

Pantothenate biosynthesis, valine/L-aspartate => pantothenate (module M00119, partly present)
1. L-Valine <=> 3-Methyl-2-oxobutanoic acid. Reaction R01214 (ACO229_00150), as in step 5 of module M00019.
2. 3-Methyl-2-oxobutanoic acid <=> 2-Dehydropantoate. 5,10-Methylenetetrahydrofolate + 3-Methyl-2-oxobutanoic acid + H2O <=> Tetrahydrofolate + 2-Dehydropantoate (R01226, EC 2.1.2.11). Catalysed by 3-methyl-2-oxobutanoate hydroxymethyltransferase: panB (ACO229_03255).
3. 2-Dehydropantoate <=> (R)-Pantoate. Reaction R02472.
4. New starting compound: L-Aspartate <=> beta-Alanine. L-Aspartate <=> beta-Alanine + CO2 (R00489, EC 4.1.1.11). Catalysed by aspartate 1-decarboxylase: panD (ACO229_23980).
5. (R)-Pantoate + beta-Alanine <=> Pantothenate. ATP + (R)-Pantoate + beta-Alanine <=> AMP + Diphosphate + Pantothenate (R02473, EC 6.3.2.1). Catalysed by pantoate--beta-alanine ligase: panC (ACO229_23975).

Trehalose biosynthesis, D-glucose-1P => trehalose (module M00565, partly present)
1. D-Glucose 1-phosphate <=> ADP-glucose. ATP + D-Glucose 1-phosphate <=> Diphosphate + ADP-glucose (R00948, EC 2.7.7.27). Catalysed by glucose-1-phosphate adenylyltransferase: glgC (ACO229_10480).
2. ADP-glucose <=> Amylose. Reaction R02421.
3. Amylose <=> Starch. Reaction R02110.
4. Starch <=> Maltodextrin. Starch + n H2O <=> (n+1) Maltodextrin (R11261, EC 3.2.1.68). Catalysed by isoamylase: glgX (ACO229_04865), glgX (ACO229_26540).
5. Maltodextrin <=> 1-alpha-D-[(1->4)-alpha-D-Glucosyl](n-1)-alpha-D-glucopyranoside (R01824, EC 5.4.99.15). Catalysed by (1->4)-alpha-D-glucan 1-alpha-D-glucosylmutase: treY (ACO229_02845).
6. 1-alpha-D-[(1->4)-alpha-D-Glucosyl](n-1)-alpha-D-glucopyranoside <=> alpha,alpha-Trehalose. Reaction R11256.

Further reactions
- 3-Oxo-OPC8-CoA <=> OPC6-CoA. OPC6-CoA + Acetyl-CoA <=> CoA + 3-Oxo-OPC8-CoA (R07891, EC 2.3.1.16). Catalysed by acetyl-CoA acyltransferase: ACO229_04805.
- 3-Oxo-OPC6-CoA <=> OPC4-CoA. OPC4-CoA + Acetyl-CoA <=> CoA + 3-Oxo-OPC6-CoA (R07895, EC 2.3.1.16). Catalysed by acetyl-CoA acyltransferase: ACO229_04805.
- 3-Oxo-OPC4-CoA <=> (+)-7-Isojasmonic acid CoA. (+)-7-Isojasmonic acid CoA + Acetyl-CoA <=> CoA + 3-Oxo-OPC4-CoA (R07899, EC 2.3.1.16). Catalysed by acetyl-CoA acyltransferase: ACO229_04805.
- Acetyl-CoA <=> Acetoacetyl-CoA. 2 Acetyl-CoA <=> CoA + Acetoacetyl-CoA (R00238, EC 2.3.1.16). Catalysed by acetyl-CoA acyltransferase: ACO229_04805.
- Isochorismate <=> 2-Succinyl-5-enolpyruvyl-6-hydroxy-3-cyclohexene-1-carboxylate. Isochorismate + 2-Oxoglutarate <=> 2-Succinyl-5-enolpyruvyl-6-hydroxy-3-cyclohexene-1-carboxylate + CO2 (R08165, EC 2.2.1.9). Catalysed by 2-succinyl-5-enolpyruvyl-6-hydroxy-3-cyclohexene-1-carboxylate synthase: menD (ACO229_19125).
- (1R,6R)-6-Hydroxy-2-succinylcyclohexa-2,4-diene-1-carboxylate <=> 2-Succinylbenzoate. 2-Succinylbenzoate + H2O <=> (1R,6R)-6-Hydroxy-2-succinylcyclohexa-2,4-diene-1-carboxylate (R04031, EC 4.2.1.113). Catalysed by o-succinylbenzoate synthase: ACO229_19130.
- L-Glutamate <=> L-Glutamyl-tRNA(Glu). tRNA(Glu) + L-Glutamate + ATP <=> L-Glutamyl-tRNA(Glu) + Diphosphate + AMP (R05578, EC 6.1.1.17). Catalysed by glutamyl-tRNA synthetase: gltX (ACO229_00380).
- Uroporphyrinogen III <=> Coproporphyrinogen III. Uroporphyrinogen III <=> Coproporphyrinogen III + 4 CO2 (R03197, EC 4.1.1.37). Catalysed by uroporphyrinogen decarboxylase: hemE (ACO229_20850).
- Glycine <=> L-Serine. 5,10-Methylenetetrahydrofolate + Glycine + H2O <=> Tetrahydrofolate + L-Serine (R00945, EC 2.1.2.1). Catalysed by glycine hydroxymethyltransferase: glyA (ACO229_17760).
- Glycine <=> Ammonia. Glycine + Tetrahydrofolate + NAD+ <=> 5,10-Methylenetetrahydrofolate + Ammonia + CO2 + NADH + H+ (R01221, EC 1.4.1.27). Catalysed by dihydrolipoyl dehydrogenase: lpdA (ACO229_00445), lpdA (ACO229_03345); glycine cleavage system T protein (aminomethyltransferase): gcvT (ACO229_21645); glycine cleavage system H protein: gcvH (ACO229_21640).
- GTP <=> 2,5-Diamino-6-(5-phospho-D-ribosylamino)pyrimidin-4(3H)-one. GTP + 4 H2O <=> Formate + 2,5-Diamino-6-(5-phospho-D-ribosylamino)pyrimidin-4(3H)-one + 2 Orthophosphate (R00425, EC 3.5.4.25). Catalysed by 3,4-dihydroxy 2-butanone 4-phosphate synthase / GTP cyclohydrolase II: ribB (ACO229_09160).
- 2,5-Diamino-6-(5-phospho-D-ribosylamino)pyrimidin-4(3H)-one <=> 5-Amino-6-(5'-phosphoribosylamino)uracil. 2,5-Diamino-6-(5-phospho-D-ribosylamino)pyrimidin-4(3H)-one + H2O <=> 5-Amino-6-(5'-phosphoribosylamino)uracil + Ammonia (R03459, EC 3.5.4.26). Catalysed by diaminohydroxyphosphoribosylaminopyrimidine deaminase / 5-amino-6-(5-phosphoribosylamino)uracil reductase: ribD (ACO229_09170).
- 5-Amino-6-(5'-phosphoribosylamino)uracil <=> 5-Amino-6-(5'-phospho-D-ribitylamino)uracil. 5-Amino-6-(5'-phospho-D-ribitylamino)uracil + NADP+ <=> 5-Amino-6-(5'-phosphoribosylamino)uracil + NADPH + H+ (R03458, EC 1.1.1.193). Catalysed by diaminohydroxyphosphoribosylaminopyrimidine deaminase / 5-amino-6-(5-phosphoribosylamino)uracil reductase: ribD.
- D-Ribulose 5-phosphate <=> L-3,4-Dihydroxybutan-2-one 4-phosphate. D-Ribulose 5-phosphate <=> L-3,4-Dihydroxybutan-2-one 4-phosphate + Formate (R07281, EC 4.1.99.12). Catalysed by 3,4-dihydroxy 2-butanone 4-phosphate synthase / GTP cyclohydrolase II: ribB.
- 5-Amino-6-(1-D-ribitylamino)uracil + L-3,4-Dihydroxybutan-2-one 4-phosphate <=> 6,7-Dimethyl-8-(D-ribityl)lumazine. 5-Amino-6-(1-D-ribitylamino)uracil + L-3,4-Dihydroxybutan-2-one 4-phosphate <=> 6,7-Dimethyl-8-(D-ribityl)lumazine + 2 H2O + Orthophosphate (R04457, EC 2.5.1.78). Catalysed by 6,7-dimethyl-8-ribityllumazine synthase: ribH (ACO229_09155).
- D-Mannose 1-phosphate <=> GDP-mannose. GTP + D-Mannose 1-phosphate <=> Diphosphate + GDP-mannose (R00885, EC 2.7.7.13). Catalysed by mannose-1-phosphate guanylyltransferase: ACO229_16130.
- Indoleglycerol phosphate <=> Indole. Indoleglycerol phosphate <=> Indole + D-Glyceraldehyde 3-phosphate (R02340, EC 4.2.1.20). Catalysed by tryptophan synthase alpha chain: trpA (ACO229_05725).
- L-Methionine <=> S-Adenosyl-L-methionine. Orthophosphate + Diphosphate + S-Adenosyl-L-methionine <=> ATP + L-Methionine + H2O (R00177, EC 2.5.1.6). Catalysed by S-adenosylmethionine synthetase: metK (ACO229_09210).
- (2S,4S)-4-Hydroxy-2,3,4,5-tetrahydrodipicolinate <=> 2,3,4,5-Tetrahydrodipicolinate. 2,3,4,5-Tetrahydrodipicolinate + NAD+ + H2O <=> (2S,4S)-4-Hydroxy-2,3,4,5-tetrahydrodipicolinate + NADH + H+ (R04198, EC 1.17.1.8). Catalysed by 4-hydroxy-tetrahydrodipicolinate reductase: dapB (ACO229_12980).
- (2S,4S)-4-Hydroxy-2,3,4,5-tetrahydrodipicolinate <=> 2,3,4,5-Tetrahydrodipicolinate. 2,3,4,5-Tetrahydrodipicolinate + NADP+ + H2O <=> (2S,4S)-4-Hydroxy-2,3,4,5-tetrahydrodipicolinate + NADPH + H+ (R04199, EC 1.17.1.8). Catalysed by 4-hydroxy-tetrahydrodipicolinate reductase: dapB.
- LL-2,6-Diaminoheptanedioate <=> meso-2,6-Diaminoheptanedioate (R02735, EC 5.1.1.7). Catalysed by diaminopimelate epimerase: dapF (ACO229_12795).
- 2-Dehydro-3-deoxy-D-arabino-heptonate 7-phosphate <=> 3-Dehydroquinate. 2-Dehydro-3-deoxy-D-arabino-heptonate 7-phosphate <=> 3-Dehydroquinate + Orthophosphate (R03083, EC 4.2.3.4). Catalysed by 3-dehydroquinate synthase: aroB (ACO229_09355).
- Shikimate 3-phosphate <=> 5-O-(1-Carboxyvinyl)-3-phosphoshikimate. Phosphoenolpyruvate + Shikimate 3-phosphate <=> Orthophosphate + 5-O-(1-Carboxyvinyl)-3-phosphoshikimate (R03460, EC 2.5.1.19). Catalysed by 3-phosphoshikimate 1-carboxyvinyltransferase: aroA (ACO229_16930).
- 5-O-(1-Carboxyvinyl)-3-phosphoshikimate <=> Chorismate. 5-O-(1-Carboxyvinyl)-3-phosphoshikimate <=> Chorismate + Orthophosphate (R01714, EC 4.2.3.5). Catalysed by chorismate synthase: aroC (ACO229_09365).
- Isocitrate <=> Glyoxylate. Isocitrate <=> Succinate + Glyoxylate (R00479, EC 4.1.3.1). Catalysed by isocitrate/methylisocitrate lyase: aceA (ACO229_16760).
- Chorismate <=> Anthranilate. Chorismate + Ammonia <=> Anthranilate + Pyruvate + H2O (R00985, EC 4.1.3.27). Catalysed by anthranilate synthase component I: ACO229_05690.
- Chorismate <=> Anthranilate. Chorismate + L-Glutamine <=> Anthranilate + Pyruvate + L-Glutamate (R00986, EC 4.1.3.27). Catalysed by anthranilate synthase component I: ACO229_05690.
- Indoleglycerol phosphate <=> L-Tryptophan. L-Serine + Indoleglycerol phosphate <=> L-Tryptophan + D-Glyceraldehyde 3-phosphate + H2O (R02722, EC 4.2.1.20). Catalysed by tryptophan synthase alpha chain: trpA.
- L-Homoserine <=> O-Phospho-L-homoserine. ATP + L-Homoserine <=> ADP + O-Phospho-L-homoserine (R01771, EC 2.7.1.39). Catalysed by homoserine kinase: thrB (ACO229_26160).
- O-Phospho-L-homoserine <=> L-Threonine. O-Phospho-L-homoserine + H2O <=> L-Threonine + Orthophosphate (R01466, EC 4.2.3.1). Catalysed by threonine synthase: thrC (ACO229_26155).
- dTDP-4-dehydro-beta-L-rhamnose <=> dTDP-L-rhamnose. dTDP-L-rhamnose + NADP+ <=> dTDP-4-dehydro-beta-L-rhamnose + NADPH + H+ (R02777, EC 1.1.1.133). Catalysed by dTDP-4-dehydrorhamnose reductase: rfbD (ACO229_16040).
- O-Acetyl-L-serine + Hydrogen sulfide <=> L-Cysteine. O-Acetyl-L-serine + Hydrogen sulfide <=> L-Cysteine + Acetate (R00897, EC 2.5.1.47). Catalysed by cysteine synthase: cysK (ACO229_15205).
